Tryptophan metabolism in Alcanivorax dieselolei (strain DSM 16502 / CGMCC 1.3690 / B-5)
Subsystem of Path2Models BMID000000142444, a genome-scale metabolic model of Alcanivorax dieselolei (strain DSM 16502 / CGMCC 1.3690 / B-5). It holds 7 reactions and 25 genes.
The model assigns no subsystems; reactions are grouped by the KEGG pathway of their KEGG reaction, so a group may be only a fragment of its pathway. Arrows are two-way because the pipeline did not curate directions.

reaction | equation | compartment | EC | gene rule | PMID
(S)-3-Hydroxybutanoyl-CoA hydro-lyase | H2O + crotonoyl-CoA(4-) <-> (S)-3-hydroxybutanoyl-CoA(4-) | intracellular | 4.2.1.-, 4.2.1.116, 4.2.1.17, 4.2.1.55 | B5T_01392 or B5T_01517 or B5T_02905 or B5T_03131 | -
(S)-3-Hydroxybutanoyl-CoA:NAD+ oxidoreductase | H(+) + NADH(2-) + acetoacetyl-CoA(4-) <-> (S)-3-hydroxybutanoyl-CoA(4-) + NAD(+) | intracellular | 1.1.1.157, 1.1.1.211, 1.1.1.35 | B5T_01517 or B5T_01660 or B5T_02905 | -
2-oxoadipate dehydrogenase complex | CoA + 2-oxoadipate(2-) + NAD(+) <-> NADH(2-) + CO(2) + glutaryl-CoA(5-) | intracellular | 1.2.1.52, 1.2.4.2, 1.8.1.4, 2.3.1.61 | B5T_02683 | -
Glutaryl-CoA:(acceptor) 2,3-oxidoreductase (decarboxylating) | CO(2) + crotonoyl-CoA(4-) + a reduced electron-transfer flavoprotein <-> Electron-transferring flavoprotein + glutaryl-CoA(5-) | intracellular | 1.3.8.6, 1.3.99.7 | B5T_01337 | -
Acetyl-CoA:acetyl-CoA C-acetyltransferase | CoA + acetoacetyl-CoA(4-) <-> 2 acetyl-CoA(4-) | intracellular | 2.3.1.16, 2.3.1.9 | B5T_00675 or B5T_00698 or B5T_01459 or B5T_01614 or B5T_01684 or B5T_02068 or B5T_02906 or B5T_03038 or B5T_03372 or B5T_04210 | -
R02670 | 2 H(+) + 2 hydrogen peroxide + 2 superoxide + Cinnavalininate <-> 2 3-hydroxyanthranilate + 4 dioxygen | intracellular | 1.11.1.21, 1.11.1.6 | B5T_04271 | -
Indole-3-acetamide amidohydrolase | H2O + indole-3-acetamide <-> NH4(+) + indole-3-acetate | intracellular | 3.5.1.4 | B5T_00414 or B5T_01053 or B5T_02177 or B5T_02458 or B5T_02561 or B5T_03893 or B5T_03983 | -

Genes: B5T_01517, B5T_01660, B5T_02905, B5T_01392, B5T_03131, B5T_00675, B5T_00698, B5T_01459, B5T_01614, B5T_01684, B5T_02068, B5T_02906, B5T_03038, B5T_03372, B5T_04210, B5T_01337, B5T_04271, B5T_02683, B5T_00414, B5T_01053, B5T_02177, B5T_02458, B5T_02561, B5T_03893, B5T_03983